GeneralModel (HelikarLab/COMO): Limonene and pinene degradation
Organism: Homo sapiens
3 reactions and 2 genes.

1. Cytochrome P450 2C9, EC 1.14.14.1
   Proton + Limonene + Nicotinamide Adenine Dinucleotide Phosphate - Reduced + Oxygen → (-)-Trans-Carveol + Water + Nicotinamide Adenine Dinucleotide Phosphate  (cytoplasm)
   Genes: CYP2C9 or CYP2C19
   Note: assumed to take place on outer membrane NJ

2. Cytochrome P450 2C9, EC 1.14.14.1
   Proton + Limonene + Nicotinamide Adenine Dinucleotide Phosphate - Reduced + Oxygen → Water + Nicotinamide Adenine Dinucleotide Phosphate + Perillyl Alcohol  (cytoplasm)
   Genes: CYP2C9 or CYP2C19
   Note: assumed to take place on outer membrane NJ

3. Cytochrome P450 2C9, EC 1.14.14.1
   (+)-Alpha-Pinene + Proton + Nicotinamide Adenine Dinucleotide Phosphate - Reduced + Oxygen → Alpha-Pinene Oxide + Water + Nicotinamide Adenine Dinucleotide Phosphate  (cytoplasm)
   Genes: CYP2C9 or CYP2C19
   Note: assumed to take place on outer membrane NJ

Genes: CYP2C9, CYP2C19